AGORA2 Escherichia coli KTE18: Methionine and cysteine metabolism
Organism: Escherichia coli KTE18
30 reactions and 39 genes.

- L-homoserine + Succinyl-CoA -> CoA + O-Succinyl-L-homoserine in the cytosol. homoserine O-succinyltransferase (EC 2.3.1.46), encoded by 1169337.3.4.peg.
- L-cysteine + O-Succinyl-L-homoserine <-> L-cystathionine + H+ + Succinate in the cytosol. O-succinylhomoserine lyase reversible (EC 4.2.99.9), encoded by WE3_RS00635 or WP_000197203.1.
- L-cystathionine + H2O -> L-homocysteine + Ammonium + Pyruvate in the cytosol. cystathionine b-lyase (EC 4.4.1.8), encoded by 1169337.3.3625_18.peg.
- S-Adenosyl-L-homocysteine + H2O <-> Adenosine + L-homocysteine in the cytosol. Adenosylhomocysteinase (EC 3.3.1.1), encoded by WE3_RS01225 or WP_000997105.1.
- L-homocysteine + L-serine -> L-cystathionine + H2O in the cytosol. Cystathionine Beta-Synthase (EC 4.2.1.22), encoded by 1169337.3.3024_5.peg or 1169337.3.3030_5.peg.
- 5-Methyltetrahydrofolate + L-homocysteine -> H+ + L-methionine + 5,6,7,8-Tetrahydrofolate in the cytosol. Methionine Synthase (EC 2.1.1.13), encoded by 1169337.3.10.peg.
- ATP + H2O + L-methionine -> S-Adenosyl-L-methionine + phosphate + Diphosphate in the cytosol. Methionine Adenosyltransferase (EC 2.5.1.6), encoded by WE3_RS05980.
- 5 Methyltetrahydropteroyltri L glutamate + S-Adenosyl-L-homocysteine + H+ <-> S-Adenosyl-L-methionine + Tetrahydropteroyltri L glutamate in the cytosol. Methyltransferase (EC 2.1.1.-), encoded by WP_001525961.1 or WE3_RS01295.
- S-Adenosyl-L-methionine + (S)-Coclaurine <-> S-Adenosyl-L-homocysteine + H+ + (S)-N-Methylcoclaurine in the cytosol. S-adenosyl-L-methionine:(S)-coclaurine-N-methyltransferase, encoded by WE3_RS12965 or WP_001524715.1.
- S-Adenosyl-L-homocysteine + H2O <-> Adenine + S-Ribosyl-L-homocysteine in the cytosol. S-adenosylhomocysteine nucleosidase reversible (EC 3.2.2.9), encoded by WE3_RS19810 and WE3_RS19810.
- S-Ribosyl-L-homocysteine -> 4,5-dihydroxy-2,3-pentanedione + L-homocysteine in the cytosol. S-ribosylhomocysteine cleavage enzyme (EC 4.4.1.21), encoded by WP_001130211.1 or WE3_RS07345.
- 5 Methyltetrahydropteroyltri L glutamate + L-homocysteine -> L-methionine + Tetrahydropteroyltri L glutamate in the cytosol. 5 methyltetrahydropteroyltriglutamate homocysteine S methyltransferase (EC 2.1.1.14), encoded by 1169337.3.4500_18.peg.
- H2O + L-methionine -> 2-Oxobutanoate + Methanethiol + Ammonium in the cytosol. methionine g lyase (EC 4.4.1.11), encoded by WE3_RS11255.
- H2O + O-Succinyl-L-homoserine <-> 2-Oxobutanoate + H+ + Ammonium + Succinate in the cytosol. O-succinylhomoserine lyase (elimination), reversible (EC 4.2.99.9), encoded by WP_000197203.1 or WE3_RS00635.
- L-methionine <-> 2-Aminobut-2-enoate + Methanethiol in the cytosol. L-methionine methanethiol-lyase, encoded by WE3_RS11255.
- L-Methionine Sulfoxide + Reduced thioredoxin <-> H2O + L-methionine + Oxidized thioredoxin in the cytosol. L-methionine-S-oxide reductase, reversible (EC 1.8.4.13, 1.8.4.14), encoded by WE3_RS21475.
- O-Acetyl-L-serine + Reduced thioredoxin + thiosulfate(2-) <-> Acetate + L-cysteine + H+ + Sulfite + Oxidized thioredoxin in the cytosol. cysteine synthase (Thiosulfate) (EC 2.5.1.47), encoded by WE3_RS08405.
- L-cysteine + H2O -> Hydrogen sulfide + Ammonium + Pyruvate in the cytosol. Cysteine Desulfhydrase (EC 4.4.1.1), encoded by WE3_RS05520.
- O-Acetyl-L-serine + Hydrogen sulfide -> Acetate + L-cysteine + H+ in the cytosol. cysteine synthase (EC 2.5.1.47), encoded by 1169337.3.3024_5.peg or 1169337.3.3030_5.peg.
- 2-Oxoglutarate + L-cysteine <-> L-glutamate + 3-mercaptopyruvate in the cytosol. Cysteine Transaminase (EC 2.6.1.1, 2.6.1.3), encoded by WP_001525950.1.
- 2-keto-4-methylthiobutyrate + L-glutamate -> 2-Oxoglutarate + L-methionine in the cytosol. 2-keto-4-methylthiobutyrate transamination (EC 2.6.1.5, 2.6.1.57), encoded by WE3_RS17380.
- 3-mercaptopyruvate + Sulfite -> Pyruvate + thiosulfate(2-) in the cytosol. 3-Mercaptopyruvate:Cyanide Sulfurtransferase (EC 2.8.1.2), encoded by WE3_RS16595 or WP_000951213.1.
- 3-Sulfolactate <-> H+ + Pyruvate + Sulfite in the cytosol. 3-sulfolactate bisulfite-lyase, encoded by WP_001237802.1 or WE3_RS12520.
- 3-Mercaptolactate + NAD+ <-> H+ + 3-mercaptopyruvate + NADH in the cytosol. 3-Mercaptolactate:NAD+ Oxidoreductase (EC 1.1.1.27), encoded by WE3_RS02560.
- hydrogen cyanide + 3-mercaptopyruvate -> H+ + Pyruvate + thiocyanate in the cytosol. 3-Mercaptopyruvate Sulfurtransferase (EC 2.8.1.2), encoded by WE3_RS16595 or WP_000951213.1.
- O-Acetyl-L-homoserine + L-cysteine -> Acetate + L-cystathionine + H+ in the cytosol. O-Acetyl-L-homoserine succinate-lyase (adding cysteine) (EC 2.5.1.48), encoded by 1169337.3.4634.peg.
- 3 S-Adenosyl-L-methionine <-> 3 5-Methylthioadenosine + 4 H+ + Nicotianamine in the cytosol. S-adenosyl-L-methionine:S-adenosyl-L-methionine 3-amino-3-carboxypropyltransferase, encoded by WE3_RS08405.
- Phosphoadenosine phosphosulfate + Reduced thioredoxin -> 2 H+ + adenosine 3,5-bismonophosphate(4-) + Sulfite + Oxidized thioredoxin in the cytosol. RE3009C, encoded by (unknown gene and WE3_RS06940) or WP_001524417.1.
- Acetyl-CoA + L-serine -> O-Acetyl-L-serine + CoA in the cytosol. Serine acetyltransferase (EC 2.3.1.30), encoded by 1169337.3.4250_1.peg or 1169337.3.922_4.peg.
- L-serine -> Ammonium + Pyruvate in the cytosol. L-Serine Ammonia-Lyase Ec:4.3.1.17, encoded by WP_000624295.1 or WP_000622132.1 or ((WE3_RS06750 or WE3_RS11755 or WE3_RS04955) and (WE3_RS04955 or WE3_RS06750 or WE3_RS11755)).